Cardiolipin Biosynthesis CL(i-13:0/a-25:0/a-15:0/i-17:0) (SMP0056607, PW057525)

Organism: Homo sapiens
Category: Disease

Description:
Cardiolipin (CL) is an important component of the inner mitochondrial membrane where it constitutes about 20% of the total lipid composition. It is essential for the optimal function of numerous enzymes that are involved in mitochondrial energy metabolism. (Wikipedia) Cardiolipin biosynthesis occurs mainly in the mitochondria, but there also exists an alternative synthesis route for CDP-diacylglycerol that takes place in the endoplasmic reticulum. This second route may supplement this pathway. All membrane-localized enzymes are coloured dark green in the image. First, dihydroxyacetone phosphate (or glycerone phosphate) from glycolysis is used by the cytosolic enzyme glycerol-3-phosphate dehydrogenase [NAD(+)] to synthesize sn-glycerol 3-phosphate. Second, the mitochondrial outer membrane enzyme glycerol-3-phosphate acyltransferase esterifies an acyl-group to the sn-1 position of sn-glycerol 3-phosphate to form 1-acyl-sn-glycerol 3-phosphate (lysophosphatidic acid or LPA). Third, the enzyme 1-acyl-sn-glycerol-3-phosphate acyltransferase converts LPA into phosphatidic acid (PA or 1,2-diacyl-sn-glycerol 3-phosphate) by esterifying an acyl-group to the sn-2 position of the glycerol backbone. PA is then transferred to the inner mitochondrial membrane to continue cardiolipin synthesis. Fourth, magnesium-dependent phosphatidate cytidylyltransferase catalyzes the conversion of PA into CDP-diacylglycerol. Fifth, CDP-diacylglycerol--glycerol-3-phosphate 3-phosphatidyltransferase synthesizes phosphatidylglycerophosphate (PGP). Sixth, phosphatidylglycerophosphatase and protein-tyrosine phosphatase dephosphorylates PGP to form phosphatidylglycerol (PG). Last, cardiolipin synthase catalyzes the synthesis of cardiolipin by transferring a phosphatidyl group from a second CDP-diacylglycerol to PG. It requires a divalent metal cation cofactor. Newly synthesized cardiolipins undergo remodeling, a process carried out by the enzyme tafazzin. A mutated tafazzin gene disrupts this post-synthetic remodeling and causes Barth syndrome (BTHS), an X-linked human disease (PMID: 16973164). BTHS patients seem to lack acyl specificity and consequently, many potential cardiolipin species can exist (PMID: 16226238).

Proteins:
Phosphatidate cytidylyltransferase 2 (CDS2, O95674); Cardiolipin synthase (CRLS1, Q9UJA2); CDP-diacylglycerol--glycerol-3-phosphate 3-phosphatidyltransferase, mitochondrial (PGS1, Q32NB8); Glycerol-3-phosphate acyltransferase 1, mitochondrial (GPAM, Q9HCL2); Glycerol-3-phosphate dehydrogenase [NAD(+)], cytoplasmic (GPD1, P21695); Phosphatidylglycerophosphatase and protein-tyrosine phosphatase 1 (PTPMT1, Q8WUK0); 1-acyl-sn-glycerol-3-phosphate acyltransferase epsilon (AGPAT5, Q9NUQ2)

Metabolites:
Anteisopentacosanoyl-CoA; CDP-DG(a-15:0/i-17:0); CDP-DG(i-13:0/a-25:0); CL(i-13:0/a-25:0/a-15:0/i-17:0); Coenzyme A; Cytidine monophosphate; Cytidine triphosphate; Dihydroxyacetone phosphate; Glycerol 3-phosphate; Hydrogen Ion; Isotridecanoyl-CoA; LPA(i-13:0/0:0); NAD; NADH; PA(i-13:0/a-25:0); PG(i-13:0/a-25:0); PGP(i-13:0/a-25:0); Phosphate; Pyrophosphate; Water

Reactions:
1. NADH + Dihydroxyacetone phosphate + Hydrogen Ion => NAD + Glycerol 3-phosphate; enzyme: Glycerol-3-phosphate dehydrogenase [NAD(+)], cytoplasmic (GPD1)
2. Isotridecanoyl-CoA + Glycerol 3-phosphate => Coenzyme A + LPA(i-13:0/0:0); enzyme: Glycerol-3-phosphate acyltransferase 1, mitochondrial (GPAM)
3. LPA(i-13:0/0:0) + Anteisopentacosanoyl-CoA => Coenzyme A + PA(i-13:0/a-25:0); enzyme: 1-acyl-sn-glycerol-3-phosphate acyltransferase epsilon (AGPAT5)
4. Cytidine triphosphate + PA(i-13:0/a-25:0) => CDP-DG(i-13:0/a-25:0) + Pyrophosphate; enzyme: Phosphatidate cytidylyltransferase 2 (CDS2); EC 2.7.7.41
5. CDP-DG(i-13:0/a-25:0) + Glycerol 3-phosphate => Cytidine monophosphate + PGP(i-13:0/a-25:0); enzyme: CDP-diacylglycerol--glycerol-3-phosphate 3-phosphatidyltransferase, mitochondrial (PGS1); EC 2.7.8.5
6. Water + PGP(i-13:0/a-25:0) => PG(i-13:0/a-25:0) + Phosphate; enzyme: Phosphatidylglycerophosphatase and protein-tyrosine phosphatase 1 (PTPMT1)
7. CDP-DG(a-15:0/i-17:0) + PG(i-13:0/a-25:0) => Cytidine monophosphate + CL(i-13:0/a-25:0/a-15:0/i-17:0); enzyme: Cardiolipin synthase (CRLS1)

Linked pathways:
Glycolysis via Dihydroxyacetone phosphate

References:
PMID 16678169, PMID 21173190, PMID 22409430, PMID 18238778, PMID 16460752, PMID 24549054, PMID 7772607, PMID 14702039, PMID 17974005